One subsystem of HeriocheirGB1 (maureencarey/paradigm), a genome-scale metabolic model of an organism or community that the file does not name: 6 reactions and 7 genes.
The model file names no subsystems; reactions are grouped by the subsystem or pathway that their identifiers have in BiGG, VMH, KEGG or MetaCyc, so a group may be only a fragment of its pathway.

1. Thioredoxin reductase (NADPH), EC 1.6.4.5, 1.8.1.9
   H+ + NADPH + Oxidized thioredoxin -> NADP+ + Reduced thioredoxin  (cytosol)
   Genes: HERIO_832-t39_1-p1

2. Glycerol-3-phosphate dehydrogenase (menaquinone-8)
   Glycerol 3-phosphate + Menaquinone 8 -> Dihydroxyacetone phosphate + Menaquinol 8  (cytosol)
   Genes: HERIO_2687-t39_1-p1

3. Glycerol-3-phosphate dehydrogenase (ubiquinone-8)
   Glycerol 3-phosphate + Ubiquinone-8 -> Dihydroxyacetone phosphate + Ubiquinol-8  (cytosol)
   Genes: HERIO_2687-t39_1-p1

4. Calcium transport via ABC system, EC 3.6.3.8
   ATP [cytosol] + Calcium [extracellular space] + H2O [cytosol] -> ADP [cytosol] + Calcium [cytosol] + H+ [cytosol] + Phosphate [cytosol]
   Genes: HERIO_1538-t39_1-p1 or HERIO_543-t39_1-p1

5. Glycerol-3-phosphate dehydrogenase (demethylmenaquinone-8), EC 1.1.99.5
   2-Demethylmenaquinone 8 + Glycerol 3-phosphate -> 2-Demethylmenaquinol 8 + Dihydroxyacetone phosphate  (cytosol)
   Genes: HERIO_2687-t39_1-p1

6. ATP synthase (four protons for one ATP), EC 3.6.3.14
   ADP [cytosol] + 4 H+ [extracellular space] + Phosphate [cytosol] -> ATP [cytosol] + H2O [cytosol] + 3 H+ [cytosol]
   Genes: (HERIO_1731-t39_1-p1 and HERIO_1911-t39_1-p1 and HERIO_252-t39_1-p1) or (HERIO_1731-t39_1-p1 and HERIO_1911-t39_1-p1) or (HERIO_1911-t39_1-p1 and HERIO_252-t39_1-p1) or HERIO_1911-t39_1-p1 or HERIO_252-t39_1-p1

Genes: HERIO_832-t39_1-p1, HERIO_2687-t39_1-p1, HERIO_1538-t39_1-p1, HERIO_543-t39_1-p1, HERIO_1731-t39_1-p1, HERIO_1911-t39_1-p1, HERIO_252-t39_1-p1

Subsystem: Oxidative Phosphorylation